Reactions with no subsystem in Chlamydia trachomatis serovar D (strain D-EC) (part 2 of 3)
Subsystem of Path2Models BMID000000142202, a genome-scale metabolic model of Chlamydia trachomatis serovar D (strain D-EC). It holds 364 reactions and 152 genes.

reaction | equation | compartment | EC | gene rule | PMID
MNXR64075_i | H(+) + a cis,cis-delta11,23-3-oxo-C42:2-[acp] + NADPH <=> a cis,cis-delta11,23-3-hydroxyC42:2-[acp] + NADP(+) | intracellular | 1.1.1.100 | MetaCyc_GJU4_251_MONOMER | -
MNXR64058_i | H(+) + a cis,cis-delta5,17-3-oxo-C36:2-[acp] + NADPH <=> a cis,cis-delta5,17-3-hydroxyC36:2[acp] + NADP(+) | intracellular | 1.1.1.100 | MetaCyc_GJU4_251_MONOMER | -
MNXR64025_i | H(+) + a cis,cis-delta17,35-3-oxo-C54:2-[acp] + NADPH <=> a cis,cis-delta17,35-3-hydroxyC54:2-[acp] + NADP(+) | intracellular | 1.1.1.100 | MetaCyc_GJU4_251_MONOMER | -
MNXR64037_i | H(+) + a cis,cis-delta9,21-3-oxo-C40:2-[acp] + NADPH <=> a cis,cis-delta9,21-3-hydroxyC40:2-[acp] + NADP(+) | intracellular | 1.1.1.100 | MetaCyc_GJU4_251_MONOMER | -
MNXR64011_i | H(+) + a cis,cis-delta13,31-3-oxo-C50:2-[acp] + NADPH <=> a cis,cis-delta13,31-3-hydroxy C50:2-[acp] + NADP(+) | intracellular | 1.1.1.100 | MetaCyc_GJU4_251_MONOMER | -
MNXR64052_i | H(+) + a cis-delta7-3-oxo-C26:1-[acp] + NADPH <=> a cis-delta7-3-hydroxyC26:1-[acp] + NADP(+) | intracellular | 1.1.1.100 | MetaCyc_GJU4_251_MONOMER | -
MNXR64073_i | H(+) + a cis,cis-delta9,27-3-oxo-C46:2-[acp] + NADPH <=> a cis,cis-delta9,27-3-hydroxyC46:2-[acp] + NADP(+) | intracellular | 1.1.1.100 | MetaCyc_GJU4_251_MONOMER | -
MNXR64065_i | H(+) + a cis,cis-delta15,27-3-oxo-C46:2-[acp] + NADPH <=> a cis,cis-delta15,27-3-hydroxyC46:2-[acp] + NADP(+) | intracellular | 1.1.1.100 | MetaCyc_GJU4_251_MONOMER | -
MNXR64059_i | H(+) + a cis,cis-delta19,37-3-oxo-C56:2-[acp] + NADPH <=> a cis,cis-delta19,37-3-hydroxy-C56:2-[acp] + NADP(+) | intracellular | 1.1.1.100 | MetaCyc_GJU4_251_MONOMER | -
MNXR64051_i | H(+) + a cis-delta15-3-oxo-C34:1-[acp] + NADPH <=> a cis-delta15-3-hydroxyC34:1-[acp] + NADP(+) | intracellular | 1.1.1.100 | MetaCyc_GJU4_251_MONOMER | -
MNXR64039_i | H(+) + a cis-delta13-3-oxo-C32:1-[acp] + NADPH <=> a cis-delta13-3-hydroxyC32:1-[acp] + NADP(+) | intracellular | 1.1.1.100 | MetaCyc_GJU4_251_MONOMER | -
MNXR23888_i | H(+) + a 3-oxo-petroslinoyl-[acp] + NADPH <=> a (R)-3-hydroxypetroselinoyl-[acp] + NADP(+) | intracellular | 1.1.1.100 | MetaCyc_GJU4_251_MONOMER | -
MNXR23889_i | a petrosel-2-enoyl-[acp] + H2O <=> a (R)-3-hydroxypetroselinoyl-[acp] | intracellular | 4.2.1.- | - | -
MNXR21506_i | H(+) + a 3-oxo-glutaryl-[acp] methyl ester + NADPH <=> a 3R-hydroxyglutaryl-[acp] methyl ester + NADP(+) | intracellular | 1.1.1.100 | - | -
MNXR21507_i | a 3R-hydroxyglutaryl-[acp] methyl ester <=> an enoylglutaryl-[acp] methyl ester + H2O | intracellular | 4.2.1.59 | - | -
MNXR23882_i | H(+) + NADPH + a 3-oxo-palmitoyl-[acp] <=> an (R)-3-hydroxypalmitoyl-[acp] + NADP(+) | intracellular | 1.1.1.100 | MetaCyc_GJU4_251_MONOMER or MetaCyc_GJU4_863_MONOMER | -
MNXR20008_i | H2O + a trans hexadecenoyl-[acp] <=> an (R)-3-hydroxypalmitoyl-[acp] | intracellular | 4.2.1.59 | MetaCyc_GJU4_863_MONOMER | -
MNXR23866_i | H(+) + NADPH + a trans hex-2-enoyl-[acp] <=> NADP(+) + a hexanoyl-[acp] | intracellular | 1.3.1.39 | MetaCyc_GJU4_863_MONOMER | -
MNXR63793_i | H(+) + a hexanoyl-[acp] + malonyl-CoA <=> CoA + CO(2) + a 3-oxo-octanoyl-[acp] | intracellular | 2.3.1.41 | MetaCyc_GJU4_863_MONOMER | -
MNXR23868_i | H(+) + NADPH + a 3-oxo-octanoyl-[acp] <=> a (R)-3-hydroxyoctanoyl-[acp] + NADP(+) | intracellular | 1.1.1.100 | MetaCyc_GJU4_251_MONOMER or MetaCyc_GJU4_863_MONOMER | -
MNXR20007_i | H2O + a trans oct-2-enoyl-[acp] <=> a (R)-3-hydroxyoctanoyl-[acp] | intracellular | 4.2.1.59 | MetaCyc_GJU4_863_MONOMER | -
MNXR23876_i | H(+) + NADPH + a trans dodec-2-enoyl-[acp] <=> NADP(+) + a dodecanoyl-[acp] | intracellular | 1.3.1.39 | - | -
MNXR63796_i | H(+) + a dodecanoyl-[acp] + malonyl-CoA <=> CoA + CO(2) + a 3-oxo-myristoyl-[acp] | intracellular | 2.3.1.41 | MetaCyc_GJU4_863_MONOMER | -
MNXR63792_i | H(+) + a butyryl-[acp] + malonyl-CoA <=> CoA + CO(2) + a 3-oxo-hexanoyl-[acp] | intracellular | 2.3.1.41 | MetaCyc_GJU4_863_MONOMER | -
MNXR23864_i | H(+) + NADPH + a 3-oxo-hexanoyl-[acp] <=> an (R)-3-hydroxyhexanoyl-[acp] + NADP(+) | intracellular | 1.1.1.100 | MetaCyc_GJU4_251_MONOMER or MetaCyc_GJU4_863_MONOMER | -
MNXR23865_i | H2O + a trans hex-2-enoyl-[acp] <=> an (R)-3-hydroxyhexanoyl-[acp] | intracellular | 4.2.1.59 | - | -
MNXR62742_i | H(+) + NADPH + a 3-oxo-docosapentaenoyl [acp] <=> NADP(+) + 3R-hydroxy-docosapentaenoyl [acp] | intracellular | 1.1.1.100 | MetaCyc_GJU4_251_MONOMER or MetaCyc_GJU4_863_MONOMER | -
MNXR23883_i | H(+) + NADPH + a trans hexadecenoyl-[acp] <=> a palmitoyl-[acp] + NADP(+) | intracellular | 1.3.1.39 | - | -
RXN3O-1803 | a palmitoyl-[acp] + a malonyl-[acp] <=> a 3-oxo-stearoyl-[acp] + CO(2) + holo-[acyl-carrier protein] | intracellular | - | - | -
MNXR36778_i | a 3-oxo-cis-vaccenoyl-[acp] + CO(2) + holo-[acyl-carrier protein] <=> a palmitoleoyl-[acp] + a malonyl-[acp] | intracellular | 2.3.1.179 | - | -
MNXR24531_i | CoA + CO(2) + a 3-oxo-behenoyl-[acp] <=> icosanoyl-CoA(4-) + a malonyl-[acp] | intracellular | 2.3.1.41 | MetaCyc_GJU4_253_MONOMER or MetaCyc_GJU4_819_MONOMER | -
MNXR37885_i | CO(2) + a 3-oxo-palmitoyl-[acp] + holo-[acyl-carrier protein] <=> a myristoyl-[acp] + a malonyl-[acp] | intracellular | 2.3.1.41 | - | -
MNXR23880_i | H(+) + NADPH + a trans tetradec-2-enoyl-[acp] <=> NADP(+) + a myristoyl-[acp] | intracellular | 1.3.1.39 | - | -
MNXR63797_i | H(+) + a myristoyl-[acp] + malonyl-CoA <=> CoA + CO(2) + a 3-oxo-palmitoyl-[acp] | intracellular | 2.3.1.41 | MetaCyc_GJU4_863_MONOMER | -
MNXR63794_i | H(+) + an octanoyl-[acp] + malonyl-CoA <=> CoA + CO(2) + a 3-oxo-decanoyl-[acp] | intracellular | 2.3.1.41 | MetaCyc_GJU4_863_MONOMER | -
MNXR23871_i | H(+) + NADPH + a 3-oxo-decanoyl-[acp] <=> NADP(+) + an (R)-3-hydroxydecanoyl-[acp] | intracellular | 1.1.1.100 | MetaCyc_GJU4_251_MONOMER or MetaCyc_GJU4_863_MONOMER | -
MNXR20342_i | H2O + a trans-Δ2-decenoyl-[acp] <=> an (R)-3-hydroxydecanoyl-[acp] | intracellular | 4.2.1.59 | MetaCyc_GJU4_863_MONOMER | -
MNXR23861_i | H(+) + NADPH + an acetoacetyl-[acp] <=> NADP(+) + a (R)-3-hydroxybutanoyl-[acp] | intracellular | 1.1.1.100 | MetaCyc_GJU4_251_MONOMER or MetaCyc_GJU4_863_MONOMER | -
MNXR20006_i | H2O + a crotonyl-[acp] <=> a (R)-3-hydroxybutanoyl-[acp] | intracellular | 4.2.1.59 | - | -
MNXR23862_i | H(+) + NADPH + a crotonyl-[acp] <=> NADP(+) + a butyryl-[acp] | intracellular | 1.3.1.39 | MetaCyc_GJU4_863_MONOMER | -
MNXR37880_i | CO(2) + a 3-oxo-hexanoyl-[acp] + holo-[acyl-carrier protein] <=> a butyryl-[acp] + a malonyl-[acp] | intracellular | 2.3.1.41 | - | -
MNXR23948_i | H(+) + NADH(2-) + a crotonyl-[acp] <=> a butyryl-[acp] + NAD(+) | intracellular | 1.3.1.9 | - | -
MNXR55548_i: Dihydrolipoamide:NAD+ oxidoreductase | H(+) + NADH(2-) + lipoamide <=> (R)-dihydrolipoamide + NAD(+) | intracellular | 1.8.1.4 | MetaCyc_GJU4_588_MONOMER | -
MNXR20330_i | H(+) + NADH(2-) + a trans-2-enoyl-[acyl-carrier protein] <=> a 2,3,4-saturated fatty acyl-[acp] + NAD(+) | intracellular | 1.3.1.9 | - | -
MNXR23954_i | H(+) + NADH(2-) + a trans hexadecenoyl-[acp] <=> a palmitoyl-[acp] + NAD(+) | intracellular | 1.3.1.9 | - | -
MNXR37887_i | H2O + a palmitoyl-[acp] <=> H(+) + palmitate + holo-[acyl-carrier protein] | intracellular | 3.1.2.14 | - | -
MNXR63989_i | an octanoyl-[acp] + lipoylprotein <=> a [lipoyl-carrier protein] N6-octanoyl-L-lysine + holo-[acyl-carrier protein] | intracellular | 2.3.1.181 | - | -
MNXR63877_i | ATP + octanoate + lipoylprotein <=> diphosphate(3-) + AMP + a [lipoyl-carrier protein] N6-octanoyl-L-lysine | intracellular | - | - | -
MNXR63990_i | 2 5'-deoxyadenosine + 2 L-methionine zwitterion + a [lipoyl-carrier protein] N6-lipoyl-L-lysine <=> 2 S-adenosyl-L-methionine + a [lipoyl-carrier protein] N6-octanoyl-L-lysine + 2 hydrogen sulfide | intracellular | 2.8.1.8 | MetaCyc_GJU4_589_MONOMER | -
MNXR710_i | H(+) + S-adenosyl-L-homocysteine + menaquinol-8 <=> S-adenosyl-L-methionine + 2-demethylmenaquinol-8 | intracellular | 2.1.1.163 | MetaCyc_GJU4_454_MONOMER | -
MNXR59168_i: S-adenosyl-L-methionine:tRNA 5-methylaminomethyl-2-thiouridine methyltransferase | H(+) + S-adenosyl-L-homocysteine + tRNA containing 5-methylaminomethyl-2-thiouridylate <=> S-adenosyl-L-methionine + a tRNA containing 5-aminomethyl-2-thiouridine | intracellular | 2.1.1.61 | MetaCyc_GJU4_301_MONOMER | -
MNXR62389_i | S-adenosyl-L-homocysteine + malonyl-CoA methyl ester <=> S-adenosyl-L-methionine + malonyl-CoA | intracellular | 2.1.1.197 | - | -
MNXR24845_i | S-adenosyl-L-homocysteine + N7-methylguanine46 in tRNA <=> guanine46 in tRNA + S-adenosyl-L-methionine | intracellular | 2.1.1.33 | MetaCyc_GJU4_882_MONOMER | -
MNXR57541_i | H(+) + S-adenosyl-L-homocysteine + N1-methylguanine9 in tRNA <=> guanine9 in tRNA + S-adenosyl-L-methionine | intracellular | 2.1.1.221 | MetaCyc_GJU4_28_MONOMER | -
MNXR57540_i | H(+) + S-adenosyl-L-homocysteine + N1-methylguanine37 in tRNA <=> guanine37 in tRNA + S-adenosyl-L-methionine | intracellular | 2.1.1.228 | MetaCyc_GJU4_28_MONOMER | -
MNXR1632_i | H(+) + S-adenosyl-L-homocysteine + ubiquinol-8 <=> S-adenosyl-L-methionine + 3-demethylubiquinol-8 | intracellular | 2.1.1.64 | - | -
MNXR63932_i | H(+) + a 1,2-diacylglycerol-3-phosphate + CTP(3-) <=> diphosphate(3-) + a CDP-2,3,4-saturated-diacylglycerol | intracellular | 2.7.7.41 | MetaCyc_GJU4_478_MONOMER | -
MNXR63196_i | 2 H(+) + diphosphate(3-) + AMP + a [tRNAIle2]-2-lysidine34 <=> a [tRNAIle2]-cytidine34 + ATP + L-lysinium(1+) | intracellular | 6.3.4.19 | MetaCyc_GJU4_895_MONOMER | -
MNXR63715_i | 4-hydroxybenzoate + all-trans-Heptaprenyl diphosphate <=> diphosphate(3-) + 3-heptaprenyl-4-hydroxybenzoate | intracellular | 2.5.1.39 | MetaCyc_GJU4_230_MONOMER | -
MNXR56197_i | H(+) + diphosphate(3-) + 3-decaprenyl-4-hydroxybenzoate <=> 4-hydroxybenzoate + all-trans-decaprenyl diphosphate | intracellular | 2.5.1.39 | MetaCyc_GJU4_230_MONOMER | -
MNXR21421_i | 4-hydroxybenzoate + a polyisoprenyl diphosphate <=> diphosphate(3-) + a 4-hydroxy-3-polyprenylbenzoate | intracellular | 2.5.1.39 | MetaCyc_GJU4_230_MONOMER | -
MNXR4373_i: diphosphate phosphohydrolase | H(+) + 2 phosphate <=> diphosphate(3-) + H2O | intracellular | 3.6.1.1 | MetaCyc_GJU4_821_MONOMER | -
MNXR63935_i | Dimethylallyl diphosphate + polynucleotide <=> diphosphate(3-) + a tRNA containing N6-dimethylallyladenosine | intracellular | 2.5.1.75 | MetaCyc_GJU4_815_MONOMER | -
MNXR62071_i | ATP + messenger RNA <=> diphosphate(3-) + messenger RNA | intracellular | 2.7.7.19 | MetaCyc_GJU4_432_MONOMER or MetaCyc_GJU4_744_MONOMER | -
MNXR59141_i: Deoxynucleoside triphosphate:DNA deoxynucleotidyltransferase | 2'-deoxyribonucleoside triphosphate + DNA <=> diphosphate(3-) + DNA | intracellular | 2.7.7.31, 2.7.7.49, 2.7.7.7 | MetaCyc_GJU4_79_MONOMER or MetaCyc_GJU4_275_MONOMER or MetaCyc_GJU4_523_MONOMER or MetaCyc_GJU4_567_MONOMER or MetaCyc_GJU4_576_MONOMER | -
MNXR61655_i | H2O + a RNA-DNA hybrid <=> DNA + a nucleoside monophosphate | intracellular | 3.1.26.4 | MetaCyc_GJU4_30_MONOMER | -
MNXR37944_i | a tRNA precursor with a 5' extension and a long 3' trailer <=> a tRNA precursor with a 5' extension + a nucleoside monophosphate | intracellular | 3.1.13.1 | MetaCyc_GJU4_419_MONOMER | -
MNXR37999_i | ribonucleoside diphosphate + a tRNA precursor with a 5' extension <=> a tRNA precursor with a 5' extension and a short 3' extension + phosphate | intracellular | 2.7.7.56 | MetaCyc_GJU4_897_MONOMER | -
MNXR37998_i | a tRNA precursor with a 5' extension and a long 3' trailer <=> a tRNA precursor with a 5' extension and a short 3' extension + a nucleoside monophosphate | intracellular | 3.1.13.1 | MetaCyc_GJU4_366_MONOMER or MetaCyc_GJU4_419_MONOMER | -
MNXR38001_i | a tRNA precursor with a 5' extension and a short 3' extension <=> a tRNA precursor with a 5' extension + a nucleoside monophosphate | intracellular | 3.1.13.5 | - | -
MNXR24308_i | a tRNA precursor with a 5' extension <=> a single-stranded RNA + an uncharged tRNA | intracellular | 3.1.26.5 | MetaCyc_GJU4_366_MONOMER | -
MNXR19663_i | RNase III mRNA processing substrate <=> RNase III processing product mRNA + 2 a single-stranded RNA | intracellular | 3.1.26.3 | MetaCyc_GJU4_311_MONOMER or MetaCyc_GJU4_366_MONOMER | -
MNXR24321_i | RNase E mRNA processing substrate <=> RNase E processing product mRNA + a single-stranded RNA | intracellular | 3.1.26.12 | MetaCyc_GJU4_366_MONOMER or MetaCyc_GJU4_859_MONOMER | -
MNXR19661_i | RNase E degradation substrate mRNA <=> a single-stranded RNA | intracellular | 3.1.26.12 | MetaCyc_GJU4_366_MONOMER or MetaCyc_GJU4_859_MONOMER | -
MNXR24322_i | 5S rRNA + 2 a single-stranded RNA <=> 9S rRNA | intracellular | 3.1.26.12 | MetaCyc_GJU4_366_MONOMER or MetaCyc_GJU4_859_MONOMER | -
MNXR24323_i | RNase G degradation substrate mRNA <=> 2 a single-stranded RNA | intracellular | 3.1.26.12 | MetaCyc_GJU4_366_MONOMER or MetaCyc_GJU4_859_MONOMER | -
MNXR19665_i | a tRNA precursor with a 5' extension and a short 3' extension <=> a single-stranded RNA + a tRNA precursor with a short 3' extension | intracellular | 3.1.26.5 | MetaCyc_GJU4_366_MONOMER or MetaCyc_GJU4_833_MONOMER or MetaCyc_GJU4_834_MONOMER | -
MNXR38002_i | a tRNA precursor with a short 3' extension <=> an uncharged tRNA + a nucleoside monophosphate | intracellular | 3.1.13.5 | - | -
MNXR38000_i | ribonucleoside diphosphate + an uncharged tRNA <=> a tRNA precursor with a short 3' extension + phosphate | intracellular | 2.7.7.56 | MetaCyc_GJU4_897_MONOMER | -
MNXR38004_i | a nucleoside monophosphate <=> mutated tRNA | intracellular | 3.1.13.1 | MetaCyc_GJU4_419_MONOMER | -
MNXR36848_i | a nucleoside monophosphate <=> RNase II degradation substrate mRNA | intracellular | 3.1.13.1 | MetaCyc_GJU4_366_MONOMER or MetaCyc_GJU4_419_MONOMER | -
MNXR61637_i | H2O + single-stranded DNA <=> a single-stranded oligodeoxyribonucleotide + a nucleoside monophosphate | intracellular | 3.1.11.6 | MetaCyc_GJU4_347_MONOMER or MetaCyc_GJU4_348_MONOMER | -
MNXR36394_i: 5'-ribonucleotide phosphohydrolase | H2O + a nucleoside monophosphate <=> ribonucleoside + phosphate | intracellular | 3.1.3.31, 3.1.3.5 | MetaCyc_GJU4_229_MONOMER | -
MNXR24313_i | a polycistronic tRNA precursor <=> a tRNA precursor with a 5' extension and a short 3' extension + a polycistronic tRNA precursor | intracellular | 3.1.26.12 | MetaCyc_GJU4_366_MONOMER or MetaCyc_GJU4_859_MONOMER | -
MNXR24306_i | a polycistronic tRNA precursor <=> a polycistronic tRNA precursor + a tRNA precursor with a 5' extension and a long 3' trailer | intracellular | 3.1.26.12 | MetaCyc_GJU4_366_MONOMER or MetaCyc_GJU4_859_MONOMER | -
MNXR14612_i | diphosphate(3-) + RNA <=> RNA + ribonucleoside triphosphate | intracellular | 2.7.7.48, 2.7.7.6 | MetaCyc_GJU4_329_MONOMER or MetaCyc_GJU4_538_MONOMER | -
MNXR61660_i | RNA + H2O <=> a 3' phosphooligonucleotide + nucleoside 3'-phosphate | intracellular | 3.1.27.1, 3.1.27.5 | MetaCyc_GJU4_366_MONOMER | -
MNXR17217_i | RNA + ribonucleoside diphosphate <=> RNA + phosphate | intracellular | 2.7.7.56, 2.7.7.8 | MetaCyc_GJU4_897_MONOMER | -
MNXR8314_i: ATP:nucleoside-diphosphate phosphotransferase | H(+) + ATP + ribonucleoside diphosphate <=> ribonucleoside triphosphate + ADP | intracellular | 2.7.4.6 | MetaCyc_GJU4_531_MONOMER | -
MNXR24114_i | H(+) + an apo glycine-cleavage complex H protein + lipoate + ATP <=> diphosphate(3-) + AMP + a [glycine-cleavage complex H protein] N6-lipoyl-L-lysine | intracellular | 2.7.7.63 | MetaCyc_GJU4_299_MONOMER or MetaCyc_GJU4_530_MONOMER | -
MNXR62758_i | AMP + a [glycine-cleavage complex H protein] N6-lipoyl-L-lysine <=> an apo glycine-cleavage complex H protein + lipoyl-AMP(1-) | intracellular | 2.7.7.63 | MetaCyc_GJU4_299_MONOMER or MetaCyc_GJU4_530_MONOMER | -
MNXR63595_i | AMP + a [lipoyl-carrier protein] N6-lipoyl-L-lysine <=> lipoyl-AMP(1-) + lipoylprotein | intracellular | 2.7.7.63 | MetaCyc_GJU4_299_MONOMER or MetaCyc_GJU4_530_MONOMER | -
MNXR62751_i | H2O + a [lipoyl-carrier protein] N6-lipoyl-L-lysine <=> lipoate + lipoylprotein | intracellular | 3.5.1.- | - | -
MNXR62752_i | a [lipoyl-carrier protein] N6-lipoyl-L-lysine + glycine cleavage system lipoyl carrier <=> a [glycine-cleavage complex H protein] N6-lipoyl-L-lysine + lipoylprotein | intracellular | 2.3.1.200 | - | -
MNXR24017_i | diphosphate(3-) + a carboxy-adenylated-[ThiS sulfur-carrier protein] <=> a ThiS sulfur-carrier protein + ATP | intracellular | 2.7.7.73 | - | -
MNXR24802_i | 2-iminoacetate + 1-deoxy-D-xylulose 5-phosphate(2-) + a thiocarboxy-adenylated-[ThiS-Protein] <=> a ThiS sulfur-carrier protein + 2 H2O + (R,Z)- 2-(2-carboxy-4-methylthiazol-5(2H)-ylidene)ethyl phosphate | intracellular | 2.8.1.10 | - | -
MNXR20176_i | a biotinylated [BCCP monomer] + diphosphate(3-) + AMP <=> a [biotin-carboxyl-carrier protein monomer] + ATP + biotin | intracellular | 6.3.4.15 | - | -
MNXR37883_i | CO(2) + a 3-oxo-dodecanoyl-[acp] + holo-[acyl-carrier protein] <=> a decanoyl-[acp] + a malonyl-[acp] | intracellular | 2.3.1.41 | - | -
MNXR23872_i | H(+) + NADPH + a trans-Δ2-decenoyl-[acp] <=> NADP(+) + a decanoyl-[acp] | intracellular | 1.3.1.39 | - | -
MNXR23951_i | H(+) + NADH(2-) + a trans-Δ2-decenoyl-[acp] <=> a decanoyl-[acp] + NAD(+) | intracellular | 1.3.1.9 | - | -
MNXR23953_i | H(+) + NADH(2-) + a trans tetradec-2-enoyl-[acp] <=> a myristoyl-[acp] + NAD(+) | intracellular | 1.3.1.9 | - | -
MNXR23952_i | H(+) + NADH(2-) + a trans dodec-2-enoyl-[acp] <=> a dodecanoyl-[acp] + NAD(+) | intracellular | 1.3.1.9 | - | -
MNXR23950_i | H(+) + NADH(2-) + a trans oct-2-enoyl-[acp] <=> an octanoyl-[acp] + NAD(+) | intracellular | 1.3.1.9 | - | -
MNXR23869_i | H(+) + NADPH + a trans oct-2-enoyl-[acp] <=> NADP(+) + an octanoyl-[acp] | intracellular | 1.3.1.39 | - | -
MNXR37882_i | CO(2) + a 3-oxo-decanoyl-[acp] + holo-[acyl-carrier protein] <=> an octanoyl-[acp] + a malonyl-[acp] | intracellular | 2.3.1.41 | - | -
MNXR37881_i | CO(2) + a 3-oxo-octanoyl-[acp] + holo-[acyl-carrier protein] <=> a malonyl-[acp] + a hexanoyl-[acp] | intracellular | 2.3.1.41 | - | -
MNXR23949_i | H(+) + NADH(2-) + a trans hex-2-enoyl-[acp] <=> a hexanoyl-[acp] + NAD(+) | intracellular | 1.3.1.9 | - | -
MNXR22917_i | H(+) + NADH(2-) + a [2-oxoglutarate dehydrogenase E2 protein] N6-lipoyl-L-lysine <=> a [2-oxoglutarate dehydrogenase E2 protein] N6-dihydrolipoyl-L-lysine + NAD(+) | intracellular | 1.8.1.4 | MetaCyc_GJU4_57_MONOMER or MetaCyc_GJU4_588_MONOMER | -
MNXR22918_i | H(+) + NADH(2-) + an [apo BCAA dehydrogenase E2 protein] N6-lipoyl-L-lysine <=> an [apo BCAA dehydrogenase E2 protein] N6-dihydrolipoyl-L-lysine + NAD(+) | intracellular | 1.8.1.4 | MetaCyc_GJU4_360_MONOMER or MetaCyc_GJU4_588_MONOMER | -
MNXR61473_i | H(+) + NADH(2-) + a [lipoyl-carrier protein] N6-lipoyl-L-lysine <=> a [lipoyl-carrier protein] N6-dihydrolipoyl-L-lysine + NAD(+) | intracellular | 1.8.1.4 | MetaCyc_GJU4_588_MONOMER | -
MNXR3956_i: 3-methyl-2-oxobutanoate:NAD+ oxidoreductase (CoA-mehtylpropanoylating) | CoA + 3-methyl-2-oxobutanoate + NAD(+) <=> NADH(2-) + CO(2) + isobutyryl-CoA | intracellular | 1.2.1.25 | MetaCyc_GJU4_360_MONOMER | -
MNXR22349_i | NADH(2-) + H2O <=> (6R)-6beta-hydroxy-1,4,5,6-tetrahydronicotinamide adenine dinucleotide | intracellular | - | - | -
MNXR22348_i | NADH(2-) + H2O <=> (6S)-6beta-hydroxy-1,4,5,6-tetrahydronicotinamide adenine dinucleotide | intracellular | - | - | -
MNXR19616_i | H(+) + NADPH + a 3-oxoacyl-[acp] <=> NADP(+) + a (3R)-3-hydroxyacyl-[acyl-carrier protein] | intracellular | 1.1.1.100 | MetaCyc_GJU4_251_MONOMER or MetaCyc_GJU4_863_MONOMER | -
MNXR19611_i | H2O + a trans-2-enoyl-[acyl-carrier protein] <=> a (3R)-3-hydroxyacyl-[acyl-carrier protein] | intracellular | 4.2.1.59 | MetaCyc_GJU4_863_MONOMER | -
RXN3O-5293 | a stearoyl-[acp] + NADP(+) <=> a trans-octadec-2-enoyl-[acp] + NADPH + H(+) | intracellular | - | - | -
MNXR4893_i: superoxide:superoxide oxidoreductase | 2 H(+) + 2 superoxide <=> hydrogen peroxide + dioxygen | intracellular | 1.15.1.1 | MetaCyc_GJU4_308_MONOMER | -
RXN-13836 | a 7-hydroxy-long-chain acyl-[acp]: + a reduced flavodoxin + dioxygen <=> a 7,8-dihydroxy-long-chain acyl-[acp]: + an oxidized flavodoxin + H2O | intracellular | - | - | -
MNXR24365_i | H2O + dATP + an oxidized flavodoxin <=> ATP + a reduced flavodoxin | intracellular | - | - | -
MNXR63906_i | 4 H(+) + 2 H2O + 2 L-glutamine residue <=> 4 H(+) + 2 an ubiquinol + dioxygen | intracellular | 1.10.3.- | MetaCyc_GJU4_14_MONOMER or MetaCyc_GJU4_15_MONOMER | -
MNXR62587_i | 5 H(+) + 2 H2O + 2 L-glutamine residue <=> 5 H(+) + 2 an ubiquinol + dioxygen | intracellular | 1.10.3.10, 1.10.3.11 | MetaCyc_GJU4_14_MONOMER or MetaCyc_GJU4_15_MONOMER | -
MNXR64189_i | succinate(2-) + L-glutamine residue <=> an ubiquinol + fumarate(2-) | intracellular | 1.3.5.1 | MetaCyc_GJU4_622_MONOMER | -
MNXR52112_i | succinate(2-) + a menaquinone <=> a menaquinol + fumarate(2-) | intracellular | 1.3.5.4 | MetaCyc_GJU4_622_MONOMER | -
MNXR63934_i | protoporphyrinogen(2-) + 3 a menaquinone <=> 3 a menaquinol + Protoporphyrin | intracellular | 1.3.5.3 | - | -
MNXR64188_i | H(+) + CoA + succinate(2-) + GTP <=> GDP(2-) + phosphate + succinyl-CoA | intracellular | 6.2.1.4 | MetaCyc_GJU4_874_MONOMER or MetaCyc_GJU4_875_MONOMER | -
MNXR55661_i: Itaconate:CoA ligase (GDP-forming) | H(+) + CoA + itaconate(2-) + GTP <=> itaconyl-CoA(5-) + GDP(2-) + phosphate | intracellular | 6.2.1.4 | MetaCyc_GJU4_874_MONOMER or MetaCyc_GJU4_875_MONOMER | -
MNXR63988_i | H2O + dGDP + an oxidized NrdH glutaredoxin-like protein <=> GDP(2-) + a reduced NrdH glutaredoxin-like protein | intracellular | 1.17.4.- | - | -
MNXR63987_i | H2O + dADP + an oxidized NrdH glutaredoxin-like protein <=> ADP + a reduced NrdH glutaredoxin-like protein | intracellular | 1.17.4.- | - | -
MNXR24226_i | H(+) + NH4(+) <=> NH4(+) | intracellular | - | - | -
MNXR62931_i | H(+) + 2-iminoacetate + H2O <=> NH4(+) + glyoxylate | intracellular | 1.4.3.19 | - | -
MNXR37222_i | 4 H(+) + H2O + 4 porphobilinogen(1-) <=> 4 H(+) + 4 NH4(+) + hydroxymethylbilane | intracellular | 2.5.1.61 | MetaCyc_GJU4_313_MONOMER | -
MNXR61613_i | pyruvate + 3'-phospho-L-histidine <=> a [protein]-L-histidine + phosphoenolpyruvate | intracellular | 2.7.3.9 | MetaCyc_GJU4_355_MONOMER | -